One subsystem of lane121s003976_shovill (franciscozorrilla/soil_auxo), a genome-scale metabolic model of an organism or community that the file does not name: 3 reactions and 10 genes.
The model file names no subsystems; reactions are grouped by the subsystem or pathway that their identifiers have in BiGG, VMH, KEGG or MetaCyc, so a group may be only a fragment of its pathway.

1. Enoyl CoA hydratase  bacterial, EC 4.2.1.17
   2-Methylprop-2-enoyl-CoA + H2O + H+ ⇌ S 3 Hydroxyisobutyryl CoA C25H38N7O18P3S  (cytosol)

2. 3 hydroxyacyl CoA dehydrogenase  acetoacetyl CoA, EC 1.1.1.35
   Acetoacetyl-CoA + H+ + NADH ⇌ S 3 Hydroxybutyryl CoA + NAD+  (cytosol)
   Genes: contig00005_39

3. B-ketoacyl synthetase (n-C14:0), EC 2.3.1.41
   Acetyl-CoA + 17 H+ + 6 Malonyl CoA + 12 NADPH → 6 CO2 + 7 CoA + 5 H2O + 12 NADP+ + Tetradecanoate (n-C14:0)  (cytosol)
   Genes: (contig00001_184 and contig00001_185 and contig00001_186 and contig00001_188 and contig00013_3 and contig00013_8) or (contig00001_185 and contig00001_186 and contig00001_188 and contig00003_48 and contig00018_76 and contig00044_1)

Genes: contig00005_39, contig00001_184, contig00001_185, contig00001_186, contig00001_188, contig00013_3, contig00013_8, contig00003_48, contig00018_76, contig00044_1

Subsystem: Lipids